B22L (wtscott31/megasphaera-mjr8396c-gem): L-methionine biosynthesis I
Organism: an organism or community that the file does not name
20 reactions and 8 genes.

reaction | equation | compartment | EC | gene rule | PMID
Succinyl-CoA:L-homoserine O-succinyltransferase | Succinyl-CoA + L-Homoserine → CoA + O-Succinyl-L-homoserine | cytosol | 2.3.1.46 | NZ_CP007443_1_1610 | -
O-Succinyl-L-homoserine succinate-lyase (adding cysteine) | H+ + Succinate + Cystathionine ⇌ L-Cysteine + O-Succinyl-L-homoserine | cytosol | 2.5.1.48 | NZ_CP007443_1_429 or NZ_CP007443_1_508 or NZ_CP007443_1_526 or NZ_CP007443_1_619 | -
L-Cysteine hydrogen-sulfide-lyase (deaminating; pyruvate-forming) | H2O + L-Cysteine → H+ + Pyruvate + NH3 + H2S | cytosol | 4.4.1.13 | NZ_CP007443_1_1333 or NZ_CP007443_1_429 or NZ_CP007443_1_508 or NZ_CP007443_1_526 or NZ_CP007443_1_619 or NZ_CP007443_1_684 | -
L-Cystine L-Cysteine-lyase (deaminating) | H2O + L-Cystine ⇌ Pyruvate + NH3 + Thiocysteine | cytosol | 4.4.1.13 | NZ_CP007443_1_1333 or NZ_CP007443_1_429 or NZ_CP007443_1_508 or NZ_CP007443_1_526 or NZ_CP007443_1_619 or NZ_CP007443_1_684 | -
O4-succinyl-L-homoserine:hydrogen sulfide S-(3-amino-3-carboxypropyl)transferase | H2S + O-Succinyl-L-homoserine ⇌ Succinate + Homocysteine | cytosol | 2.5.1.48 | NZ_CP007443_1_429 or NZ_CP007443_1_508 or NZ_CP007443_1_526 or NZ_CP007443_1_619 | -
O4-succinyl-L-homoserine:L-selenocysteine Se-(3-amino-3-carboxypropyl)transferase | Selenocysteine + O-Succinylhomoserine ⇌ H+ + Succinate + Selenocystathionine | cytosol | 2.5.1.48 | NZ_CP007443_1_429 or NZ_CP007443_1_508 or NZ_CP007443_1_526 or NZ_CP007443_1_619 | -
O-Succinyl-L-homoserine succinate-lyase (adding cysteine) | L-Cysteine + O-Succinyl-L-homoserine ⇌ H+ + Succinate + (2R)-2-azaniumyl-4-{[(2R)-2-azaniumyl-2-carboxylatoethyl]sulfanyl}butanoate | cytosol | 2.5.1.48 | NZ_CP007443_1_429 or NZ_CP007443_1_508 or NZ_CP007443_1_526 or NZ_CP007443_1_619 | -
L-cystathionine L-homocysteine-lyase (deaminating; pyruvate-forming) | H2O + (2R)-2-azaniumyl-4-{[(2R)-2-azaniumyl-2-carboxylatoethyl]sulfanyl}butanoate → Pyruvate + NH3 + Homocysteine | cytosol | 4.4.1.13 | NZ_CP007443_1_1333 or NZ_CP007443_1_508 or NZ_CP007443_1_526 or NZ_CP007443_1_619 or NZ_CP007443_1_684 | -
5-Methyltetrahydrofolate:L-homocysteine S-methyltransferase | Homocysteine + 5-Methyltetrahydrofolate → L-Methionine + Tetrahydrofolate | cytosol | 2.1.1.13 | - | -
5-Methyltetrahydropteroyltri-L-glutamate:L-homocysteine S-methyltransferase | Homocysteine + 5-Methyltetrahydropteroyltri-L-glutamate → L-Methionine + Tetrahydropteroyltri-L-glutamate | cytosol | 2.1.1.14 | NZ_CP007443_1_811 | -
5-methyltetrahydropteroyltri-L-glutamate:L-selenohomocysteine Se-methyltransferase | 5-Methyltetrahydropteroyltri-L-glutamate + Selenohomocysteine ⇌ Tetrahydropteroyltri-L-glutamate + Selenomethionine | cytosol | 2.1.1.14 | NZ_CP007443_1_811 | -
Selenocystathionine L-homocysteine-lyase (deaminating) | H2O + Selenocystathionine → Pyruvate + NH3 + Selenohomocysteine | cytosol | 4.4.1.13 | NZ_CP007443_1_1333 or NZ_CP007443_1_508 or NZ_CP007443_1_526 or NZ_CP007443_1_619 or NZ_CP007443_1_684 | -
O-Acetylhomoserine succinate-lyase (adding cysteine) | Selenocysteine + O-Acetylhomoserine ⇌ H+ + Acetate + Selenocystathionine | cytosol | 2.5.1.48 | NZ_CP007443_1_429 or NZ_CP007443_1_508 or NZ_CP007443_1_526 or NZ_CP007443_1_619 | -
O-Acetyl-L-homoserine succinate-lyase (adding cysteine) | O-Acetyl-L-homoserine + L-Cysteine ⇌ H+ + Acetate + Cystathionine | cytosol | 2.5.1.48 | NZ_CP007443_1_429 or NZ_CP007443_1_508 or NZ_CP007443_1_526 or NZ_CP007443_1_619 | -
Cystathionine L-homocysteine-lyase (deaminating) | H2O + Cystathionine → Pyruvate + NH3 + Homocysteine | cytosol | 4.4.1.13 | NZ_CP007443_1_1333 or NZ_CP007443_1_508 or NZ_CP007443_1_526 or NZ_CP007443_1_619 or NZ_CP007443_1_684 | -
O-phosphorylhomoserine:selenocysteine Se-(3-amino-3-carboxypropyl)transferase | Selenocysteine + O-Phosphorylhomoserine ⇌ Phosphate + H+ + Selenocystathionine | cytosol | 2.5.1.48 | NZ_CP007443_1_429 or NZ_CP007443_1_508 or NZ_CP007443_1_526 or NZ_CP007443_1_619 | -
O-succinylhomoserine lyase (methanethiol) | MTTL + O-Succinyl-L-homoserine → H+ + L-Methionine + Succinate | cytosol | 2.5.1.48 | NZ_CP007443_1_429 or NZ_CP007443_1_508 or NZ_CP007443_1_526 or NZ_CP007443_1_619 | -
S-Alkyl-L-cysteine alkylthiol-lyase (deaminating) | H2O + H+ + S-Alkyl-L-cysteine → Pyruvate + NH3 + Alkyl thiol | cytosol | 4.4.1.13 | NZ_CP007443_1_1333 or NZ_CP007443_1_508 or NZ_CP007443_1_526 or NZ_CP007443_1_619 or NZ_CP007443_1_684 | -
RS-CH2-CH(NH3+)COO- thiol-lyase (deaminating) | H2O + H+ + S-Aryl-L-cysteine → Pyruvate + NH3 + RSH | cytosol | 4.4.1.13 | NZ_CP007443_1_1333 or NZ_CP007443_1_508 or NZ_CP007443_1_526 or NZ_CP007443_1_619 or NZ_CP007443_1_684 | -
O-phosphorylhomoserine:selenocysteine Se-(3-amino-3-carboxypropyl)transferase | O-Phospho-L-homoserine + Selenocysteine → Phosphate + Selenocystathionine | cytosol | 2.5.1.48 | NZ_CP007443_1_429 or NZ_CP007443_1_508 or NZ_CP007443_1_526 or NZ_CP007443_1_619 | -

Genes: NZ_CP007443_1_1333, NZ_CP007443_1_429, NZ_CP007443_1_508, NZ_CP007443_1_526, NZ_CP007443_1_619, NZ_CP007443_1_684, NZ_CP007443_1_1610, NZ_CP007443_1_811